Benzoxazinoid biosynthesis in Desulfotalea psychrophila (strain LSv54 / DSM 12343)
Subsystem of Path2Models BMID000000140717, a genome-scale metabolic model of Desulfotalea psychrophila (strain LSv54 / DSM 12343). It holds 1 reaction and 4 genes.
The model assigns no subsystems; reactions are grouped by the KEGG pathway of their KEGG reaction, so a group may be only a fragment of its pathway. Arrows are two-way because the pipeline did not curate directions.

reaction | equation | compartment | EC | gene rule | PMID
(1S,2R)-1-C-(indol-3-yl)glycerol 3-phosphate D-glyceraldehyde-3-phosphate-lyase | indole + D-glyceraldehyde 3-phosphate <=> (1S,2R)-1-C-(indol-3-yl)glycerol 3-phosphate(2-) | intracellular | 4.1.2.8, 4.2.1.20 | DP1630 or MetaCyc_GJW5_1683_MONOMER or MetaCyc_GJW5_1684_MONOMER or MetaCyc_GJW5_3032_MONOMER | -